spermidine biosynthesis I in an organism or community that the file does not name
Subsystem of ViNE (diCenzo-GC/ViNE_Reconstruction), a genome-scale metabolic model of an organism or community that the file does not name. It holds 6 reactions and 6 genes.

1. adenosylmethionine decarboxylase
   NoduleIId_PROTON[C] + NoduleIId_S-ADENOSYLMETHIONINE[C] => NoduleIId_CARBON-DIOXIDE[C] + NoduleIId_S-ADENOSYLMETHIONINAMINE[C]  (C)
   Genes: NoduleIId_MtrunA17Chr7g0220831

2. spermidine synthase
   NoduleIId_PUTRESCINE[C] + NoduleIId_S-ADENOSYLMETHIONINAMINE[C] => NoduleIId_PROTON[C] + NoduleIId_5-METHYLTHIOADENOSINE[C] + NoduleIId_SPERMIDINE[C]  (C)
   Genes: NoduleIId_MtrunA17Chr5g0413701

3. adenosylmethionine decarboxylase
   NoduleIIp_PROTON[C] + NoduleIIp_S-ADENOSYLMETHIONINE[C] => NoduleIIp_CARBON-DIOXIDE[C] + NoduleIIp_S-ADENOSYLMETHIONINAMINE[C]  (C)
   Genes: NoduleIIp_MtrunA17Chr7g0220831

4. spermidine synthase
   NoduleIIp_PUTRESCINE[C] + NoduleIIp_S-ADENOSYLMETHIONINAMINE[C] => NoduleIIp_PROTON[C] + NoduleIIp_5-METHYLTHIOADENOSINE[C] + NoduleIIp_SPERMIDINE[C]  (C)
   Genes: NoduleIIp_MtrunA17Chr5g0413701

5. adenosylmethionine decarboxylase
   NoduleIZ_PROTON[C] + NoduleIZ_S-ADENOSYLMETHIONINE[C] => NoduleIZ_CARBON-DIOXIDE[C] + NoduleIZ_S-ADENOSYLMETHIONINAMINE[C]  (C)
   Genes: NoduleIZ_MtrunA17Chr7g0220831

6. spermidine synthase
   NoduleIZ_PUTRESCINE[C] + NoduleIZ_S-ADENOSYLMETHIONINAMINE[C] => NoduleIZ_PROTON[C] + NoduleIZ_5-METHYLTHIOADENOSINE[C] + NoduleIZ_SPERMIDINE[C]  (C)
   Genes: NoduleIZ_MtrunA17Chr5g0413701